One subsystem of BL (cumbof/muODE), a genome-scale metabolic model of an organism or community that the file does not name: 35 reactions and 5 genes.

- H+ + Pyruvate + TPP => CO2 + 2-Hydroxyethyl-ThPP in the cytosol. pyruvate:thiamin diphosphate acetaldehydetransferase (decarboxylating) (EC 2.2.1.6), encoded by CP001095_1_397. KEGG R00014; MetaNetX MNXR102428.
- ATP + CoA + Butyrate => PPi + H+ + AMP + Butyryl-CoA in the cytosol. Butanoate:CoA ligase (AMP-forming) (EC 6.2.1.2, 6.2.1.3), encoded by CP001095_1_1054 or CP001095_1_1631 or CP001095_1_425 or CP001095_1_607. KEGG R01176; MetaNetX MNXR106852.
- ATP + CoA + Palmitate => PPi + H+ + AMP + Palmitoyl-CoA in the cytosol. Palmitate:CoA ligase (AMP-forming) (EC 6.2.1.2, 6.2.1.3), encoded by CP001095_1_1054 or CP001095_1_1631 or CP001095_1_425 or CP001095_1_607. KEGG R01280; MetaNetX MNXR99153.
- ATP + CoA + fa1 => PPi + AMP + fa1coa in the cytosol. FACOAL140(ISO) (EC 6.2.1.2, 6.2.1.3), encoded by CP001095_1_1054 or CP001095_1_1631 or CP001095_1_425 or CP001095_1_607.
- ATP + CoA + fa4 => PPi + AMP + fa4coa in the cytosol. FACOAL150(anteiso) (EC 6.2.1.2, 6.2.1.3), encoded by CP001095_1_1054 or CP001095_1_1631 or CP001095_1_425 or CP001095_1_607.
- ATP + CoA + fa3 => PPi + AMP + fa3coa in the cytosol. FACOAL150(ISO) (EC 6.2.1.2, 6.2.1.3), encoded by CP001095_1_1054 or CP001095_1_1631 or CP001095_1_425 or CP001095_1_607.
- ATP + CoA + fa6 => PPi + AMP + fa6coa in the cytosol. FACOAL160(ISO) (EC 6.2.1.2, 6.2.1.3), encoded by CP001095_1_1054 or CP001095_1_1631 or CP001095_1_425 or CP001095_1_607.
- ATP + CoA + fa12 => PPi + AMP + fa12coa in the cytosol. FACOAL170(anteiso) (EC 6.2.1.2, 6.2.1.3), encoded by CP001095_1_1054 or CP001095_1_1631 or CP001095_1_425 or CP001095_1_607.
- ATP + CoA + fa11 => PPi + AMP + fa11coa in the cytosol. FACOAL170(ISO) (EC 6.2.1.2, 6.2.1.3), encoded by CP001095_1_1054 or CP001095_1_1631 or CP001095_1_425 or CP001095_1_607.
- ATP + CoA + Myristic acid => PPi + H+ + AMP + Myristoyl-CoA in the cytosol. acyl-coenzyme A ligase (EC 6.2.1.2, 6.2.1.3), encoded by CP001095_1_1054 or CP001095_1_1631 or CP001095_1_425 or CP001095_1_607.
- ATP [cytosol] + CoA [cytosol] + H+ [extracellular space] + Decanoate [extracellular space] => PPi [cytosol] + 2 H+ [cytosol] + AMP [cytosol] + Decanoyl-CoA [cytosol]. fatty-acid-CoA ligase (decanoate transport via vectoral Co-A coupling) (EC 6.2.1.2, 6.2.1.3), encoded by CP001095_1_1054 or CP001095_1_1631 or CP001095_1_425 or CP001095_1_607.
- ATP [cytosol] + CoA [cytosol] + H+ [extracellular space] + ddca [extracellular space] => PPi [cytosol] + 2 H+ [cytosol] + AMP [cytosol] + Lauroyl-CoA [cytosol]. fatty-acid-CoA ligase (dodecanoate transport via vectoral Co-A coupling) (EC 6.2.1.2, 6.2.1.3), encoded by CP001095_1_1054 or CP001095_1_1631 or CP001095_1_425 or CP001095_1_607.
- ATP [cytosol] + CoA [cytosol] + H+ [extracellular space] + Myristic acid [extracellular space] => PPi [cytosol] + 2 H+ [cytosol] + AMP [cytosol] + Myristoyl-CoA [cytosol]. fatty-acid-CoA ligase (tetradecanoate transport via vectoral Co-A coupling) (EC 6.2.1.2, 6.2.1.3), encoded by CP001095_1_1054 or CP001095_1_1631 or CP001095_1_425 or CP001095_1_607.
- ATP [cytosol] + CoA [cytosol] + H+ [extracellular space] + tetradecenoate [extracellular space] => PPi [cytosol] + H+ [cytosol] + AMP [cytosol] + Tetradecenoyl-CoA [cytosol]. fatty-acid-CoA ligase (tetradecenoate transport via vectoral Co-A coupling) (EC 6.2.1.2, 6.2.1.3), encoded by CP001095_1_1054 or CP001095_1_1631 or CP001095_1_425 or CP001095_1_607.
- ATP [cytosol] + CoA [cytosol] + H+ [extracellular space] + Palmitate [extracellular space] => PPi [cytosol] + 2 H+ [cytosol] + AMP [cytosol] + Palmitoyl-CoA [cytosol]. fatty-acid-CoA ligase (hexadecanoate transport via vectoral Co-A coupling) (EC 6.2.1.2, 6.2.1.3), encoded by CP001095_1_1054 or CP001095_1_1631 or CP001095_1_425 or CP001095_1_607.
- ATP [cytosol] + CoA [cytosol] + H+ [extracellular space] + hexadecenoate [extracellular space] => PPi [cytosol] + H+ [cytosol] + AMP [cytosol] + Hexadecenoyl-CoA [cytosol]. fatty-acid-CoA ligase (hexadecenoate transport via vectoral Co-A coupling) (EC 6.2.1.2, 6.2.1.3), encoded by CP001095_1_1054 or CP001095_1_1631 or CP001095_1_425 or CP001095_1_607.
- ATP [cytosol] + CoA [cytosol] + H+ [extracellular space] + ocdca [extracellular space] => PPi [cytosol] + 2 H+ [cytosol] + AMP [cytosol] + strcoa [cytosol]. fatty-acid-CoA ligase (octadecanoate transport via vectoral Co-A coupling) (EC 6.2.1.2, 6.2.1.3), encoded by CP001095_1_1054 or CP001095_1_1631 or CP001095_1_425 or CP001095_1_607.
- ATP [cytosol] + CoA [cytosol] + H+ [extracellular space] + octadecenoate [extracellular space] => PPi [cytosol] + H+ [cytosol] + AMP [cytosol] + Octadecenoyl-CoA [cytosol]. fatty-acid-CoA ligase (octadecenoate transport via vectoral Co-A coupling) (EC 6.2.1.2, 6.2.1.3), encoded by CP001095_1_1054 or CP001095_1_1631 or CP001095_1_425 or CP001095_1_607.
- ATP [cytosol] + CoA [cytosol] + H+ [extracellular space] + Hexanoate [extracellular space] => PPi [cytosol] + 2 H+ [cytosol] + AMP [cytosol] + Hexanoyl-CoA [cytosol]. fatty-acid-CoA ligase (hexanoate transport via vectoral Co-A coupling) (EC 6.2.1.2, 6.2.1.3), encoded by CP001095_1_1054 or CP001095_1_1631 or CP001095_1_425 or CP001095_1_607.
- ATP [cytosol] + CoA [cytosol] + H+ [extracellular space] + octanoate [extracellular space] => PPi [cytosol] + 2 H+ [cytosol] + AMP [cytosol] + Octanoyl-CoA [cytosol]. fatty-acid-CoA ligase (octanoate transport via vectoral Co-A coupling) (EC 6.2.1.2, 6.2.1.3), encoded by CP001095_1_1054 or CP001095_1_1631 or CP001095_1_425 or CP001095_1_607.
- ATP + CoA + octanoate => PPi + H+ + AMP + Octanoyl-CoA in the cytosol. octanoyl-CoA ligase (EC 6.2.1.2, 6.2.1.3), encoded by CP001095_1_1054 or CP001095_1_1631 or CP001095_1_425 or CP001095_1_607. MetaNetX MNXR99205.
- ATP + CoA + octadecynoate => PPi + AMP + Octadecynoyl-CoA in the cytosol. fatty-acid--CoA ligase (octadecynoate) (EC 6.2.1.2, 6.2.1.3), encoded by CP001095_1_1054 or CP001095_1_1631 or CP001095_1_425 or CP001095_1_607.
- ATP + CoA + ocdca => PPi + H+ + AMP + strcoa in the cytosol. acyl-coenzyme A ligase (EC 6.2.1.2, 6.2.1.3), encoded by CP001095_1_1054 or CP001095_1_1631 or CP001095_1_425 or CP001095_1_607. MetaNetX MNXR99164.
- ATP + CoA + ddca => PPi + H+ + AMP + Lauroyl-CoA in the cytosol. acyl-coenzyme A ligase (EC 6.2.1.2, 6.2.1.3), encoded by CP001095_1_1054 or CP001095_1_1631 or CP001095_1_425 or CP001095_1_607. MetaNetX MNXR120051.
- ATP + CoA + Decanoate => PPi + H+ + AMP + Decanoyl-CoA in the cytosol. fatty-acid--CoA ligase (decanoate), peroxisomal (EC 6.2.1.2, 6.2.1.3), encoded by CP001095_1_1054 or CP001095_1_1631 or CP001095_1_425 or CP001095_1_607. MetaNetX MNXR118203.
- ATP + CoA + Fatty acid (Iso-C16:1) <=> PPi + H+ + AMP + Iso-C16:1 CoA in the cytosol. fatty-acid--CoA ligase (Iso-C16:1) (EC 6.2.1.2, 6.2.1.3), encoded by CP001095_1_1054 or CP001095_1_1631 or CP001095_1_425 or CP001095_1_607.
- ATP + CoA + Fatty acid (Anteiso-C17:1) <=> PPi + H+ + AMP + Anteiso-C17:1 CoA in the cytosol. fatty-acid--CoA ligase (anteiso-C17:1) (EC 6.2.1.2, 6.2.1.3), encoded by CP001095_1_1054 or CP001095_1_1631 or CP001095_1_425 or CP001095_1_607.
- ATP + CoA + Fatty acid (Iso-C17:1) <=> PPi + H+ + AMP + Iso-C17:1 CoA in the cytosol. fatty-acid--CoA ligase (Iso-C17:1) (EC 6.2.1.2, 6.2.1.3), encoded by CP001095_1_1054 or CP001095_1_1631 or CP001095_1_425 or CP001095_1_607.
- ATP + CoA + fa1 => PPi + AMP + Iso-C14:0 CoA in the cytosol. fatty-acid--CoA ligase (Iso-C14:0) (EC 6.2.1.2, 6.2.1.3), encoded by CP001095_1_1054 or CP001095_1_1631 or CP001095_1_425 or CP001095_1_607.
- ATP + CoA + fa4 => PPi + AMP + Anteiso-C15:0 CoA in the cytosol. fatty-acid--CoA ligase (anteiso-C15:0) (EC 6.2.1.2, 6.2.1.3), encoded by CP001095_1_1054 or CP001095_1_1631 or CP001095_1_425 or CP001095_1_607.
- ATP + CoA + fa3 => PPi + AMP + Iso-C15:0 CoA in the cytosol. fatty-acid--CoA ligase (Iso-C15:0) (EC 6.2.1.2, 6.2.1.3), encoded by CP001095_1_1054 or CP001095_1_1631 or CP001095_1_425 or CP001095_1_607.
- ATP + CoA + fa6 => PPi + AMP + Iso-C16:0 CoA in the cytosol. fatty-acid--CoA ligase (Iso-C16:0) (EC 6.2.1.2, 6.2.1.3), encoded by CP001095_1_1054 or CP001095_1_1631 or CP001095_1_425 or CP001095_1_607.
- ATP + CoA + fa11 => PPi + AMP + Iso-C17:0 CoA in the cytosol. fatty-acid--CoA ligase (Iso-C17:0) (EC 6.2.1.2, 6.2.1.3), encoded by CP001095_1_1054 or CP001095_1_1631 or CP001095_1_425 or CP001095_1_607.
- ATP + CoA + Oleate => PPi + H+ + AMP + cis-octadec-9-enoyl-coa in the cytosol. acyl coa transferase (c18:1(c9)) (EC 6.2.1.2, 6.2.1.3), encoded by CP001095_1_1054 or CP001095_1_1631 or CP001095_1_425 or CP001095_1_607. MetaNetX MNXR122919.
- H+ + 4MOP => CO2 + 3-Methylbutanal in the cytosol. 4-Methyl-2-oxopentanoate decarboxylase (EC 4.1.1.72), no gene assigned. MetaNetX MNXR95033.

Subsystem: long chain fatty acid ester synthesis (engineered)